One subsystem of AGORA2 Acinetobacter radioresistens NIPH 2130, a genome-scale metabolic model of Acinetobacter radioresistens NIPH 2130, version 2.01: 4 reactions and 8 genes.

1. Alanyl Aminopeptidase (Cys-Gly), EC 3.4.11.1, 3.4.11.2, 3.4.11.23, 3.4.13.-, 3.4.13.18
   L-cysteinylglycine + H2O → L-cysteine + Glycine  (cytosol)
   Genes: (g.31202.CDS.1921 or g.31202.CDS.484) or g.31202.CDS.1467 or g.31202.CDS.2663

2. Gamma-Glutamylcysteine Synthetase, EC 6.3.2.2
   ATP + L-cysteine + L-glutamate → ADP + gamma-L-Glutamyl-L-cysteine + H+ + phosphate  (cytosol)
   Genes: g.31202.CDS.1089

3. Glutathione Synthetase, EC 6.3.2.3
   ATP + gamma-L-Glutamyl-L-cysteine + Glycine → ADP + Reduced glutathione + H+ + phosphate  (cytosol)
   Genes: g.31202.CDS.1715

4. Glutathione Peroxidase, EC 1.11.1.9
   2 Reduced glutathione + Hydrogen peroxide → Oxidized glutathione + 2 H2O  (cytosol)
   Genes: (g.31202.CDS.1245 or g.31202.CDS.2444) or (g.31202.CDS.2444 or g.31202.CDS.1245)

Subsystem: Glutathione metabolism